One subsystem of AGORA2 Salmonella enterica subsp enterica serovar Agona str 38 O 03, a genome-scale metabolic model of Salmonella enterica subsp enterica serovar Agona str 38 O 03, version 2.01: 30 reactions and 54 genes.

reaction | equation | compartment | EC | gene rule | PMID
5-dehydro-D-gluconate reductase | 5-Dehydro-D-gluconate + proton + Nicotinamide adenine dinucleotide phosphate - reduced ⇌ D-gluconate + Nicotinamide adenine dinucleotide phosphate | cytosol | 1.1.1.69 | (SA38_RS15250 or SA38_RS20895) or (WP_000998688.1 or WP_000125688.1) | -
D-Glucono-1,5-lactone lactonohydrolase | Gluconolactone + Water ⇌ D-gluconate + proton | cytosol | 3.1.1.17 | WP_000210991.1 | -
Gluconate dehydratase | D-gluconate → 2-Dehydro-3-deoxy-D-gluconate + Water | cytosol | 4.2.1.39 | WP_001273722.1 or SA38_RS25535 | -
gluconokinase | ATP + D-gluconate → 6-Phospho-D-gluconate + ADP + proton | cytosol | 2.7.1.12 | (WP_000108340.1 or SA38_RS20885 or SA38_RS13175) or (SA38_RS13175 or WP_000108340.1 or SA38_RS20885) | -
6-phosphogluconate dehydratase | 6-Phospho-D-gluconate → 2-Dehydro-3-deoxy-D-gluconate 6-phosphate + Water | cytosol | 4.2.1.12 | 1265621.3.2191_2.peg | -
2-dehydro-3-deoxy-phosphogluconate aldolase | 2-Dehydro-3-deoxy-D-gluconate 6-phosphate → Glyceraldehyde 3-phosphate + Pyruvate | cytosol | 4.1.2.14 | - | -
Transaldolase | Glyceraldehyde 3-phosphate + Sedoheptulose 7-phosphate ⇌ D-Erythrose 4-phosphate + D-Fructose 6-phosphate | cytosol | 2.2.1.2 | 1265621.3.3657_41.peg or 1265621.3.4061_41.peg | -
Sedoheptulose 1,7-bisphosphate D-glyceraldehyde-3-phosphate-lyase | Sedoheptulose 1,7-bisphosphate ⇌ Dihydroxyacetone phosphate + D-Erythrose 4-phosphate | cytosol | 4.1.2.13 | SA38_RS09800 or SA38_RS20470 | -
Transketolase | D-Erythrose 4-phosphate + D-xylulose 5-phosphate(2-) ⇌ D-Fructose 6-phosphate + Glyceraldehyde 3-phosphate | cytosol | 2.2.1.1 | 1265621.3.253_44.peg or 1265621.3.254_43.peg or 1265621.3.4062_42.peg or 1265621.3.615_42.peg | -
D-xylulose-5-phosphate:thiamin diphosphate glycolaldehydetransferase | proton + Thiamine diphosphate + D-xylulose 5-phosphate(2-) ⇌ alpha,beta-Dihydroxyethyl-ThDP + Glyceraldehyde 3-phosphate | cytosol | - | WP_000006778.1 | -
Transketolase | alpha-D-Ribose 5-phosphate + D-xylulose 5-phosphate(2-) ⇌ Glyceraldehyde 3-phosphate + Sedoheptulose 7-phosphate | cytosol | 2.2.1.1 | 1265621.3.253_44.peg or 1265621.3.254_43.peg or 1265621.3.4062_42.peg or 1265621.3.615_42.peg | -
ATPSedoheptulose 7-phosphate 1-phosphotransferase | ATP + Sedoheptulose 7-phosphate → ADP + proton + Sedoheptulose 1,7-bisphosphate | cytosol | 2.7.1.11 | SA38_RS22685 | -
Phosphogluconate Dehydrogenase | 6-Phospho-D-gluconate + Nicotinamide adenine dinucleotide phosphate → Carbon dioxide + Nicotinamide adenine dinucleotide phosphate - reduced + D-ribulose 5-phosphate(2-) | cytosol | 1.1.1.351, 1.1.1.44 | 1265621.3.3308_18.peg | -
Ribulose 5-Phosphate 3-Epimerase | D-ribulose 5-phosphate(2-) ⇌ D-xylulose 5-phosphate(2-) | cytosol | 5.1.3.1 | (SA38_RS22770 or WP_000816286.1 or SA38_RS15955) or (WP_001747576.1 or SA38_RS21920) | -
Ribose-5-Phosphate Isomerase | alpha-D-Ribose 5-phosphate ⇌ D-ribulose 5-phosphate(2-) | cytosol | 5.3.1.6 | SA38_RS09775 or WP_000189741.1 | -
Deoxyribokinase | ATP + 2-deoxy-D-ribose → 2-deoxy-D-ribose 5-phosphate(2-) + ADP + proton | cytosol | 2.7.1.15 | WP_000844730.1 or WP_000350272.1 or WP_001520529.1 or SA38_RS26705 or SA38_RS24245 | -
Deoxyribose-Phosphate Aldolase | 2-deoxy-D-ribose 5-phosphate(2-) → Acetaldehyde + Glyceraldehyde 3-phosphate | cytosol | 4.1.2.4 | - | -
2-Deoxy-D-Ribose 1-Phosphate 1, 5-Phosphomutase Ec:5.4.2.7 | 2-Deoxy-D-ribose 1-phosphate ⇌ 2-deoxy-D-ribose 5-phosphate(2-) | cytosol | 5.4.2.7 | (WP_000816454.1 or SA38_RS23365) or SA38_RS12100 | -
glucose 6-phosphate dehydrogenase | D-Glucose 6-phosphate + Nicotinamide adenine dinucleotide phosphate → 6-phospho-D-glucono-1,5-lactone + proton + Nicotinamide adenine dinucleotide phosphate - reduced | cytosol | - | SA38_RS16900 or (WP_000240837.1 or WP_000301711.1) | -
6-Phosphogluconolactonase | 6-phospho-D-glucono-1,5-lactone + Water → 6-Phospho-D-gluconate + proton | cytosol | 3.1.1.31 | 1265621.3.3753_32.peg | -
Glucose dehydrogenase (ubiquinone-8 as acceptor), periplasmatic | D-glucose [periplasm] + Water [periplasm] + Ubiquinone-8 [cytosol] → D-gluconate [periplasm] + proton [periplasm] + Ubiquinol-8 [cytosol] | several | - | - | -
ATP:Sedoheptulose 1-Phosphotransferase | Sedoheptulose + ATP ⇌ Sedoheptulose 1-phosphate + ADP + proton | cytosol | 2.7.1.3 | SA38_RS20740 | -
L-idonate 5-dehydrogenase | 5-Dehydro-D-gluconate + proton + Nicotinamide adenine dinucleotide - reduced ⇌ L-Idonate + Nicotinamide adenine dinucleotide | cytosol | 1.1.1.264 | (SA38_RS20890 or WP_001131634.1 or SA38_RS15260 or WP_000453362.1) or (WP_001131634.1 or SA38_RS20890 or WP_000453362.1 or SA38_RS15260) | -
L-indonate 5-dehydrogenase (NADP) | 5-Dehydro-D-gluconate + proton + Nicotinamide adenine dinucleotide phosphate - reduced → L-Idonate + Nicotinamide adenine dinucleotide phosphate | cytosol | 1.1.1.264 | (WP_001131634.1 or SA38_RS20890 or WP_000453362.1 or SA38_RS15260) or (WP_001131634.1 or SA38_RS20890 or SA38_RS15260 or WP_000453362.1) | -
Phosphopentomutase | alpha-D-Ribose 1-phosphate ⇌ alpha-D-Ribose 5-phosphate | cytosol | 5.4.2.-, 5.4.2.2, 5.4.2.7 | (SA38_RS23365 or WP_000816454.1) or SA38_RS12100 | -
Phosphoribosylpyrophosphate Synthetase | ATP + alpha-D-Ribose 5-phosphate ⇌ AMP + proton + 5-Phospho-alpha-D-ribose 1-diphosphate | cytosol | 2.7.6.1 | (WP_001518537.1 or SA38_RS27140) or WP_000226841.1 | -
Ribokinase | ATP + D-ribose → ADP + proton + alpha-D-Ribose 5-phosphate | cytosol | 2.7.1.15 | WP_000350272.1 or WP_000844730.1 or WP_001520529.1 or SA38_RS26705 or SA38_RS24245 | -
D-Ribulokinase | ATP + D-ribulose → ADP + proton + D-ribulose 5-phosphate(2-) | cytosol | 2.7.1.47 | (WP_000951827.1 or SA38_RS10325) or (WP_001182167.1 or SA38_RS20440) | -
L-ribulokinase (L-ribulose) | ATP + L-Ribulose → ADP + proton + L-Ribulose 5-phosphate | cytosol | 2.7.1.16 | SA38_RS10325 or WP_000951827.1 | -
Xylulokinase | ATP + D-xylulose → ADP + proton + D-xylulose 5-phosphate(2-) | cytosol | 2.7.1.17 | SA38_RS27325 | -

Subsystem: Pentose phosphate pathway